A KEGG organism pathway
Organism: Candidatus Kinetoplastidibacterium crithidiae (ex Angomonas deanei ATCC 30255) (Prokaryotes > Bacteria > Betaproteobacteria > Kinetoplastidibacterium)
The steps and any description are KEGG's general ones. This genome's genes are matched to them by orthology.

## Reactions
* Ubiquinone + NADH + H+ => Ubiquinol + NAD+. Ubiquinone + NADH + H+ + 4 H+ <=> Ubiquinol + NAD+ + 4 H+ (R11945, EC 7.1.1.2). Catalysed by NADH-quinone oxidoreductase subunit A: nuoA (CKCE_0114); NADH-quinone oxidoreductase subunit B: nuoB (CKCE_0115); NADH-quinone oxidoreductase subunit C: nuoC (CKCE_0116); NADH-quinone oxidoreductase subunit D: nuoD (CKCE_0117); NADH-quinone oxidoreductase subunit E: nuoE (CKCE_0118); NADH-quinone oxidoreductase subunit F: CKCE_0119; NADH-quinone oxidoreductase subunit G: nuoG (CKCE_0120); NADH-quinone oxidoreductase subunit H: nuoH (CKCE_0121); NADH-quinone oxidoreductase subunit I: nuoI (CKCE_0122); NADH-quinone oxidoreductase subunit J: CKCE_0123; NADH-quinone oxidoreductase subunit K: CKCE_0124; NADH-quinone oxidoreductase subunit L: nuoL (CKCE_0125); NADH-quinone oxidoreductase subunit M: nuoM (CKCE_0126); NADH-quinone oxidoreductase subunit N: nuoN (CKCE_0127).

## Other genes on the map
* CKCE_0506: cytochrome d ubiquinol oxidase subunit I [K00425; EC 7.1.1.7]
* cydB (CKCE_0505): cytochrome d ubiquinol oxidase subunit II [K00426; EC 7.1.1.7]
* atpA (CKCE_0661): F0F1 ATP synthase subunit alpha [K02111; EC 7.1.2.2, 7.2.2.1]
* atpD (CKCE_0663): ATP synthase F1 subunit beta [K02112; EC 7.1.2.2, 7.2.2.1]
* atpG (CKCE_0662): F0F1 ATP synthase subunit gamma [K02115]
* CKCE_0660: ATP synthase delta chain [K02113]
* CKCE_0664: F-type H+-transporting ATPase subunit epsilon [K02114]
* atpB (CKCE_0657): F0F1 ATP synthase subunit A [K02108]
* atpF (CKCE_0659): F0F1 ATP synthase subunit B [K02109]
* atpE (CKCE_0658): F0F1 ATP synthase subunit C [K02110]
* CKCE_0412: inorganic pyrophosphatase [K01507; EC 3.6.1.1]
* CKCE_0761: polyphosphate kinase [K00937; EC 2.7.4.1]

Name of this pathway: Oxidative phosphorylation - Candidatus Kinetoplastidibacterium crithidiae (ex Angomonas deanei ATCC 30255)
KEGG pathway kci00190
Class: Metabolism > Energy metabolism

## Modules complete in this genome
* NADH:quinone oxidoreductase, prokaryotes (M00144)
* F-type ATPase, prokaryotes and chloroplasts (M00157)
